Pentose phosphate pathway in Pseudomonas aeruginosa PAO1
Subsystem of Pseudomonas_aeruginosa_PAO1_SEED_model (yw595/SEED), a genome-scale metabolic model of Pseudomonas aeruginosa PAO1. It holds 10 reactions and 10 genes.
The model file names no subsystems; reactions are grouped by the subsystem or pathway that their identifiers have in BiGG, VMH, KEGG or MetaCyc, so a group may be only a fragment of its pathway.

reaction | equation | compartment | EC | gene rule | PMID
ATP:2-dehydro-D-gluconate 6-phosphate | ATP + 2-Dehydro-D-gluconate ⇌ ADP + 6-Phospho-2-dehydro-D-gluconate | cytosol | 2.7.1.13 | PA2261 | -
6-phospho-D-gluconate:NADP+ 2-oxidoreductase | NADP + 6-Phospho-D-gluconate ⇌ NADPH + H+ + 6-Phospho-2-dehydro-D-gluconate | cytosol | 1.1.1.43 | PA2263 | -
ATP:D-Gluconate 6-phosphotransferase | ATP + GLCN ⇌ ADP + 6-Phospho-D-gluconate | cytosol | 2.7.1.12 | PA2321,PA2321 | -
6-Phospho-D-gluconate:NADP+ 2-oxidoreductase (decarboxylating) | NADP + 6-Phospho-D-gluconate → NADPH + CO2 + D-Ribulose5-phosphate | cytosol | 1.1.1.351, 1.1.1.44 | PA0743 | -
D-Ribulose-5-phosphate 3-epimerase | D-Ribulose5-phosphate ⇌ D-Xylulose5-phosphate | cytosol | 5.1.3.1 | rpe [PA0607] | -
D-Ribose-5-phosphate ketol-isomerase | ribose-5-phosphate ⇌ D-Ribulose5-phosphate | cytosol | 5.3.1.6 | rpiA [PA0330] | -
6-Phospho-D-gluconate hydro-lyase | 6-Phospho-D-gluconate → H2O + 2-Keto-3-deoxy-6-phosphogluconate | cytosol | 4.2.1.12 | edd [PA3194] | -
6-Phospho-D-glucono-1,5-lactone lactonohydrolase | H2O + 6-phospho-D-glucono-1-5-lactone ⇌ H+ + 6-Phospho-D-gluconate | cytosol | 3.1.1.31 | pgl [PA3182] | -
ATP:D-ribose 5-phosphotransferase | ATP + D-Ribose ⇌ ADP + ribose-5-phosphate | cytosol | 2.7.1.15 | rbsK [PA1950] | -
ATP:D-ribose-5-phosphate pyrophosphotransferase | ATP + ribose-5-phosphate ⇌ AMP + PRPP | cytosol | 2.7.6.1 | prs [PA4670] | -

Genes: PA2261, PA2321,PA2321, PA2263, PA0743, edd, pgl, prs, rbsK, rpe, rpiA